Pathway: Biosynthesis of secondary metabolites - Eutrema salsugineum (saltwater cress) (part 4 of 7)
KEGG pathway eus01110
Organism: Eutrema salsugineum (saltwater cress) (Eukaryotes > Plants > Eudicots > Mustard family)
Genes are placed on KEGG's reference pathway by orthology. The organism may not use every step.

## Further reactions
  Cathasterone <=> Teasterone. Cathasterone + Oxygen + Reduced acceptor <=> Teasterone + H2O + Acceptor (R07431, EC 1.14.-.-). Catalysed by 3-epi-6-deoxocathasterone 23-monooxygenase: EUTSA_v10024901mg; 3-epi-6-deoxocathasterone 23-monooxygenase: EUTSA_v10020591mg.
  Castasterone <=> Brassinolide. Castasterone + [Reduced NADPH---hemoprotein reductase] + Oxygen <=> Brassinolide + [Oxidized NADPH---hemoprotein reductase] + 2 H2O (R07471, EC 1.14.14.180). Catalysed by brassinosteroid 6-oxygenase / brassinolide synthase: EUTSA_v10004156mg.
  trans,trans-Farnesyl diphosphate <=> ditrans,polycis-Polyprenyl diphosphate. trans,trans-Farnesyl diphosphate + n Isopentenyl diphosphate <=> ditrans,polycis-Polyprenyl diphosphate + n Diphosphate (R05556, EC 2.5.1.87). Catalysed by ditrans,polycis-polyprenyl diphosphate synthase: EUTSA_v10002055mg, EUTSA_v10008545mg, EUTSA_v10014168mg, EUTSA_v10014233mg, EUTSA_v10014272mg, EUTSA_v10014376mg, EUTSA_v10023082mg.
  trans,trans-Farnesyl diphosphate <=> beta-Caryophyllene. trans,trans-Farnesyl diphosphate <=> beta-Caryophyllene + Diphosphate (R08541, EC 4.2.3.57). Catalysed by alpha-humulene/beta-caryophyllene synthase: EUTSA_v10012105mg, EUTSA_v10012129mg.
  trans,trans-Farnesyl diphosphate <=> S-Farnesyl protein. trans,trans-Farnesyl diphosphate + Protein-cysteine <=> S-Farnesyl protein + Diphosphate (R09844, EC 2.5.1.58). Catalysed by protein farnesyltransferase subunit beta: EUTSA_v10027764mg; protein farnesyltransferase/geranylgeranyltransferase type-1 subunit alpha: EUTSA_v10025709mg.
  S-Farnesyl protein <=> Protein C-terminal S-farnesyl-L-cysteine. S-Farnesyl protein + H2O <=> Protein C-terminal S-farnesyl-L-cysteine + Peptide (R09845, EC 3.4.24.84). Catalysed by STE24 endopeptidase: EUTSA_v10028603mg; intramembrane prenyl-peptidase: EUTSA_v10016950mg.
  Protein C-terminal S-farnesyl-L-cysteine <=> Protein C-terminal S-farnesyl-L-cysteine methyl ester. S-Adenosyl-L-methionine + Protein C-terminal S-farnesyl-L-cysteine <=> S-Adenosyl-L-homocysteine + Protein C-terminal S-farnesyl-L-cysteine methyl ester (R04496, EC 2.1.1.100). Catalysed by protein-S-isoprenylcysteine O-methyltransferase: EUTSA_v10014725mg.
  Farnesylcysteine <=> 2-trans,6-trans-Farnesal. Farnesylcysteine + Oxygen + H2O <=> 2-trans,6-trans-Farnesal + L-Cysteine + Hydrogen peroxide (R09562, EC 1.8.3.5, 1.8.3.6). Catalysed by prenylcysteine oxidase / farnesylcysteine lyase: EUTSA_v10004131mg.
  Protein C-terminal S-farnesyl-L-cysteine <=> Protein C-terminal S-farnesyl-L-cysteine methyl ester. Protein C-terminal S-farnesyl-L-cysteine + Methanol <=> Protein C-terminal S-farnesyl-L-cysteine methyl ester + H2O (R09846, EC 3.1.1.-). Catalysed by prenylcysteine alpha-carboxyl methylesterase: EUTSA_v10007556mg, EUTSA_v10013599mg, EUTSA_v10020771mg.
  Lanosterol <=> 4,4-Dimethyl-5alpha-cholesta-8,14,24-trien-3beta-ol. Lanosterol + 6 Reduced ferredoxin + 6 H+ + 3 Oxygen <=> 4,4-Dimethyl-5alpha-cholesta-8,14,24-trien-3beta-ol + Formate + 6 Oxidized ferredoxin + 4 H2O (R12323, EC 1.14.15.36). Catalysed by sterol 14alpha-demethylase: EUTSA_v10007480mg.
  Zymosterol <=> 5alpha-Cholest-8-en-3beta-ol. Zymosterol + NADPH + H+ <=> 5alpha-Cholest-8-en-3beta-ol + NADP+ (R07498, EC 1.3.1.72). Catalysed by Delta24-sterol reductase: EUTSA_v10020412mg.
  Acyl-carrier protein + Malonyl-CoA <=> Malonyl-[acyl-carrier protein]. Malonyl-CoA + Acyl-carrier protein <=> CoA + Malonyl-[acyl-carrier protein] (R01626, EC 2.3.1.39). Catalysed by [acyl-carrier-protein] S-malonyltransferase: EUTSA_v10016751mg.
  Acetyl-CoA + Oxaloacetate <=> Citrate. ATP + Citrate + CoA <=> ADP + Orthophosphate + Acetyl-CoA + Oxaloacetate (R00352, EC 2.3.3.8). Catalysed by ATP citrate (pro-S)-lyase: EUTSA_v10003846mg, EUTSA_v10007711mg, EUTSA_v10008114mg, EUTSA_v10020323mg, EUTSA_v10023479mg.
  Acetyl-CoA <=> Malonyl-CoA. ATP + Acetyl-CoA + HCO3- <=> ADP + Orthophosphate + Malonyl-CoA (R00742, EC 6.4.1.2). Catalysed by acetyl-CoA carboxylase, biotin carboxylase subunit: EUTSA_v10002478mg; acetyl-CoA carboxylase carboxyl transferase subunit alpha: EUTSA_v10016287mg; acetyl-CoA carboxylase carboxyl transferase subunit beta: accD (ASK66_gp058), EUTSA_v10011034mg; acetyl-CoA carboxylase biotin carboxyl carrier protein: EUTSA_v10014313mg, EUTSA_v10014486mg; acetyl-CoA carboxylase / biotin carboxylase 1: EUTSA_v10003506mg.
  Acetaldehyde <=> Acetate. Acetaldehyde + NAD+ + H2O <=> Acetate + NADH + H+ (R00710, EC 1.2.1.3). Catalysed by aldehyde dehydrogenase (NAD+): EUTSA_v10007303mg, EUTSA_v10010271mg, EUTSA_v10011438mg, EUTSA_v10020345mg, EUTSA_v10022980mg, EUTSA_v10024844mg, EUTSA_v10025045mg; aldehyde dehydrogenase family 7 member A1: EUTSA_v10011405mg.
  Acetate <=> Acetyl-CoA. ATP + Acetate + CoA <=> AMP + Diphosphate + Acetyl-CoA (R00235, EC 6.2.1.1). Catalysed by acetyl-CoA synthetase: EUTSA_v10027656mg; acetate/butyrate---CoA ligase: EUTSA_v10020385mg.
  Propanoyl-CoA + Acetyl-CoA <=> 2-Methylacetoacetyl-CoA. Propanoyl-CoA + Acetyl-CoA <=> CoA + 2-Methylacetoacetyl-CoA (R00927, EC 2.3.1.16). Catalysed by acetyl-CoA acyltransferase 1: EUTSA_v10004174mg, EUTSA_v10016622mg.
  cis-beta-D-Glucosyl-2-hydroxycinnamate <=> cis-2-Hydroxycinnamate. cis-beta-D-Glucosyl-2-hydroxycinnamate + H2O <=> cis-2-Hydroxycinnamate + D-Glucose (R04998, EC 3.2.1.21). Catalysed by beta-glucosidase: EUTSA_v10001354mg, EUTSA_v10001416mg, EUTSA_v10001726mg, EUTSA_v10001744mg, EUTSA_v10001748mg, EUTSA_v10001756mg, EUTSA_v10001770mg, EUTSA_v10001865mg, EUTSA_v10005858mg, EUTSA_v10005886mg, EUTSA_v10005895mg, EUTSA_v10005908mg, EUTSA_v10007404mg, EUTSA_v10010985mg, EUTSA_v10016402mg, EUTSA_v10018387mg, EUTSA_v10018390mg, EUTSA_v10020496mg, EUTSA_v10020506mg, EUTSA_v10020507mg, EUTSA_v10020508mg, EUTSA_v10022406mg, EUTSA_v10023064mg, EUTSA_v10023359mg, EUTSA_v10024994mg, EUTSA_v10027734mg; beta-glucosidase: EUTSA_v10010212mg, EUTSA_v10010213mg, EUTSA_v10010219mg, EUTSA_v10010536mg, EUTSA_v10012900mg, EUTSA_v10012963mg; beta-glucosidase: EUTSA_v10020535mg, EUTSA_v10020536mg, EUTSA_v10023411mg, EUTSA_v10024134mg, EUTSA_v10024896mg.
  trans-Cinnamate <=> Cinnamoyl-CoA. ATP + trans-Cinnamate + CoA <=> AMP + Diphosphate + Cinnamoyl-CoA (R02255, EC 6.2.1.12). Catalysed by 4-coumarate--CoA ligase: EUTSA_v10000513mg, EUTSA_v10003983mg, EUTSA_v10011357mg, EUTSA_v10020403mg, EUTSA_v10020406mg, EUTSA_v10020439mg, EUTSA_v10022462mg, EUTSA_v10023400mg, EUTSA_v10024787mg, EUTSA_v10028562mg, EUTSA_v10028563mg.
  Cinnamoyl-CoA <=> p-Coumaroyl-CoA. Cinnamoyl-CoA + [Reduced NADPH---hemoprotein reductase] + Oxygen <=> p-Coumaroyl-CoA + [Oxidized NADPH---hemoprotein reductase] + H2O (R08815, EC 1.14.14.91). Catalysed by trans-cinnamate 4-monooxygenase: EUTSA_v10016544mg, EUTSA_v10016545mg.
  p-Coumaroyl-CoA <=> p-Coumaroyl quinic acid. p-Coumaroyl-CoA + Quinate <=> CoA + p-Coumaroyl quinic acid (R07432, EC 2.3.1.133). Catalysed by shikimate O-hydroxycinnamoyltransferase: EUTSA_v10011497mg, EUTSA_v10013552mg, EUTSA_v10022690mg.
  p-Coumaroyl quinic acid <=> Chlorogenate. p-Coumaroyl quinic acid + [Reduced NADPH---hemoprotein reductase] + Oxygen <=> Chlorogenate + [Oxidized NADPH---hemoprotein reductase] + H2O (R04342, EC 1.14.14.96). Catalysed by 5-O-(4-coumaroyl)-D-quinate 3'-monooxygenase: EUTSA_v10016538mg.
  Caffeoyl-CoA <=> Chlorogenate. Caffeoyl-CoA + Quinate <=> CoA + Chlorogenate (R01945, EC 2.3.1.133). Catalysed by shikimate O-hydroxycinnamoyltransferase: EUTSA_v10011497mg, EUTSA_v10013552mg, EUTSA_v10022690mg.
  Caffeoyl-CoA <=> Eriodictyol chalcone. Caffeoyl-CoA + 3 Malonyl-CoA <=> Eriodictyol chalcone + 4 CoA + 3 CO2 (R07988, EC 2.3.1.74). Catalysed by chalcone synthase: EUTSA_v10013745mg.
  N1,N5,N10-Tricoumaroyl spermidine <=> N1,N5,N10-Tricaffeoyl spermidine (R08984, EC 1.14.13.-). Catalysed by cytochrome P450 family 98 subfamily A8: EUTSA_v10019844mg.
  N1,N5,N10-Triferuloyl spermidine <=> N1,N5,N10-Tri(hydroxyferuloyl) spermidine (R08986, EC 1.14.13.-). Catalysed by cytochrome P450 family 98 subfamily A8: EUTSA_v10019844mg.
  N1,N5,N10-Tri(hydroxyferuloyl) spermidine <=> N1,N5-Di(hydroxyferuloyl)-N10-sinapoyl spermidine. N1,N5,N10-Tri(hydroxyferuloyl) spermidine + S-Adenosyl-L-methionine <=> N1,N5-Di(hydroxyferuloyl)-N10-sinapoyl spermidine + S-Adenosyl-L-homocysteine (R08987, EC 2.1.1.-). Catalysed by putative caffeoyl-CoA 3-O-methyltransferase: EUTSA_v10019081mg.
  Very-long-chain acyl-CoA + Malonyl-CoA <=> Very-long-chain 3-oxoacyl-CoA. Very-long-chain acyl-CoA + Malonyl-CoA <=> Very-long-chain 3-oxoacyl-CoA + CO2 + CoA (R10825, EC 2.3.1.199). Catalysed by 3-ketoacyl-CoA synthase: EUTSA_v10001434mg, EUTSA_v10001951mg, EUTSA_v10003358mg, EUTSA_v10004159mg, EUTSA_v10007349mg, EUTSA_v10007351mg, EUTSA_v10007370mg, EUTSA_v10007453mg, EUTSA_v10009782mg, EUTSA_v10010365mg, EUTSA_v10013296mg, EUTSA_v10013468mg, EUTSA_v10016592mg, EUTSA_v10018446mg, EUTSA_v10018513mg, EUTSA_v10022654mg, EUTSA_v10022669mg, EUTSA_v10025022mg, EUTSA_v10025028mg, EUTSA_v10027533mg.
  Malonyl-CoA <=> Dodecanoyl-[acyl-carrier protein]. Malonyl-CoA + Acetyl-CoA <=> Dodecanoyl-[acyl-carrier protein] (R11671). Catalysed by 3-oxoacyl-[acyl-carrier protein] reductase: EUTSA_v10008222mg, EUTSA_v10014401mg, EUTSA_v10021320mg; enoyl-[acyl-carrier protein] reductase I: EUTSA_v10002561mg; [acyl-carrier-protein] S-malonyltransferase: EUTSA_v10016751mg.
  4-Hydroxybenzoate + all-trans-Nonaprenyl diphosphate <=> 3-Nonaprenyl-4-hydroxybenzoate. all-trans-Nonaprenyl diphosphate + 4-Hydroxybenzoate <=> Diphosphate + 3-Nonaprenyl-4-hydroxybenzoate (R07273, EC 2.5.1.39). Catalysed by 4-hydroxybenzoate polyprenyltransferase: EUTSA_v10025345mg.
  (9Z,12Z,15Z)-Octadecatrienoic acid <=> 9(S)-HPOT. (9Z,12Z,15Z)-Octadecatrienoic acid + Oxygen <=> 9(S)-HPOT (R07864, EC 1.13.11.12). Catalysed by lipoxygenase: EUTSA_v10000639mg, EUTSA_v10006732mg, EUTSA_v10018089mg, EUTSA_v10018091mg, EUTSA_v10022540mg.
  9(S)-HPOT <=> 9,10-EOT. 9(S)-HPOT <=> 9,10-EOT + H2O (R07865, EC 4.2.1.92). Catalysed by hydroperoxide dehydratase: EUTSA_v10003180mg.
  9(S)-HPOT <=> 3,6-Nonadienal + 9-Oxononanoic acid. 9(S)-HPOT <=> 9-Oxononanoic acid + 3,6-Nonadienal (R07868). Catalysed by hydroperoxide lyase: EUTSA_v10025050mg.
  (9Z,12Z,15Z)-Octadecatrienoic acid <=> 2(R)-HPOT. (9Z,12Z,15Z)-Octadecatrienoic acid + Oxygen <=> 2(R)-HPOT (R12775, EC 1.13.11.92). Catalysed by fatty acid alpha-dioxygenase: EUTSA_v10018266mg, EUTSA_v10020279mg.
  13(S)-HPOT <=> 3-Hexenal + 12-Oxo-9(Z)-dodecenoic acid. 13(S)-HPOT <=> 12-Oxo-9(Z)-dodecenoic acid + 3-Hexenal (R07870). Catalysed by hydroperoxide lyase: EUTSA_v10025050mg.
  3-Hexenal <=> 3-Hexenol. 3-Hexenal + NADH + H+ <=> 3-Hexenol + NAD+ (R10783, EC 1.1.1.1). Catalysed by alcohol dehydrogenase class-P: EUTSA_v10004400mg, EUTSA_v10007838mg, EUTSA_v10023526mg, EUTSA_v10018716mg.
  3-Hexenol <=> (3Z)-Hex-3-en-1-yl acetate. Acetyl-CoA + 3-Hexenol <=> (3Z)-Hex-3-en-1-yl acetate + CoA (R09631, EC 2.3.1.195). Catalysed by (Z)-3-hexen-1-ol acetyltransferase: EUTSA_v10022248mg.
  L-Phenylalanine <=> (E)-Phenylacetaldoxime. L-Phenylalanine + 2 Oxygen + 2 [Reduced NADPH---hemoprotein reductase] <=> (E)-Phenylacetaldoxime + 2 [Oxidized NADPH---hemoprotein reductase] + CO2 + 3 H2O (R09578, EC 1.14.14.40). Catalysed by phenylalanine N-monooxygenase: EUTSA_v10015246mg.
  Mandelonitrile <=> Hydrogen cyanide. Mandelonitrile <=> Hydrogen cyanide + Benzaldehyde (R01767, EC 4.1.2.10). Catalysed by (R)-mandelonitrile lyase: EUTSA_v10018360mg; (R)-mandelonitrile lyase: EUTSA_v10014451mg.
  L-Cysteine + Hydrogen cyanide <=> 3-Cyano-L-alanine. L-Cysteine + Hydrogen cyanide <=> Hydrogen sulfide + 3-Cyano-L-alanine (R03524, EC 4.4.1.9). Catalysed by L-3-cyanoalanine synthase/ cysteine synthase: EUTSA_v10006044mg.
  3-Cyano-L-alanine <=> L-Aspartate. 3-Cyano-L-alanine + 2 H2O <=> L-Aspartate + Ammonia (R00486, EC 3.5.5.4). Catalysed by beta-cyano-L-alanine hydratase/nitrilase: EUTSA_v10013949mg.
  L-Aspartate <=> Oxaloacetate. L-Aspartate + 2-Oxoglutarate <=> Oxaloacetate + L-Glutamate (R00355, EC 2.6.1.1). Catalysed by aspartate aminotransferase, chloroplastic: EUTSA_v10025142mg; aspartate aminotransferase, cytoplasmic: EUTSA_v10013515mg, EUTSA_v10013703mg, EUTSA_v10015824mg, EUTSA_v10023500mg; aspartate aminotransferase, mitochondrial: EUTSA_v10016690mg, EUTSA_v10016781mg, EUTSA_v10016910mg, EUTSA_v100176310m, EUTSA_v10017723mg, EUTSA_v10017805mg.
  Oxaloacetate <=> Phosphoenolpyruvate. ATP + Oxaloacetate <=> ADP + Phosphoenolpyruvate + CO2 (R00341, EC 4.1.1.49). Catalysed by phosphoenolpyruvate carboxykinase (ATP): EUTSA_v10003764mg, EUTSA_v10026770mg.
  Pyruvate <=> Phosphoenolpyruvate. ATP + Pyruvate <=> ADP + Phosphoenolpyruvate (R00200, EC 2.7.1.40). Catalysed by pyruvate kinase: EUTSA_v10004034mg, EUTSA_v10007217mg, EUTSA_v10010144mg, EUTSA_v10010288mg, EUTSA_v10013079mg, EUTSA_v10013288mg, EUTSA_v10013331mg, EUTSA_v10016506mg, EUTSA_v10020340mg, EUTSA_v10022029mg.
  Pyruvate <=> Acetyl-CoA. Pyruvate + CoA + NAD+ <=> Acetyl-CoA + CO2 + NADH + H+ (R00209, EC 1.2.1.104). Catalysed by pyruvate dehydrogenase E1 component subunit alpha: EUTSA_v10007695mg, EUTSA_v10007846mg, EUTSA_v10018680mg, EUTSA_v10023514mg; pyruvate dehydrogenase E1 component subunit beta: EUTSA_v10007796mg, EUTSA_v10013888mg, EUTSA_v10016731mg; dihydrolipoyl dehydrogenase: EUTSA_v10011408mg, EUTSA_v10020389mg, EUTSA_v10020551mg, EUTSA_v10024608mg; pyruvate dehydrogenase E2 component (dihydrolipoyllysine-residue acetyltransferase): EUTSA_v10004077mg, EUTSA_v10007561mg, EUTSA_v10010192mg, EUTSA_v10011375mg, EUTSA_v10020481mg.
  (E)-Phenylacetaldoxime <=> S-(Phenylacetothiohydroximoyl)-L-cysteine. (E)-Phenylacetaldoxime + L-Cysteine + NADPH + Oxygen + H+ <=> S-(Phenylacetothiohydroximoyl)-L-cysteine + NADP+ + 2 H2O (R10670, EC 1.14.14.45). Catalysed by aromatic aldoxime N-monooxygenase: EUTSA_v10004064mg.
  S-(Phenylacetothiohydroximoyl)-L-cysteine <=> Phenylacetothiohydroximate. S-(Phenylacetothiohydroximoyl)-L-cysteine + H2O <=> Phenylacetothiohydroximate + Pyruvate + Ammonia (R08654, EC 4.4.1.-). Catalysed by S-alkyl-thiohydroximate lyase SUR1: EUTSA_v10001981mg.
  Phenylacetothiohydroximate <=> Benzyl-desulfoglucosinolate. UDP-glucose + Phenylacetothiohydroximate <=> UDP + Desulfoglucotropeolin (R03213, EC 2.4.1.195). Catalysed by N-hydroxythioamide S-beta-glucosyltransferase: EUTSA_v10007574mg.
  Benzyl-desulfoglucosinolate <=> Glucotropaeolin. 3'-Phosphoadenylyl sulfate + Desulfoglucotropeolin <=> Adenosine 3',5'-bisphosphate + Glucotropaeolin (R03214, EC 2.8.2.24). Catalysed by aromatic desulfoglucosinolate sulfotransferase: EUTSA_v10018795mg.
  Links Glucotropaeolin and Phenyl-N-(sulfonatooxy)methanimidothioate. Glucotropaeolin + H2O <=> Phenyl-N-(sulfonatooxy)methanimidothioate + D-Glucose (R13779). Catalysed by myrosinase: EUTSA_v10000681mg, EUTSA_v10001184mg, EUTSA_v10002470mg, EUTSA_v10003945mg, EUTSA_v10003954mg, EUTSA_v10011390mg, EUTSA_v10011399mg, EUTSA_v10011400mg, EUTSA_v10012086mg, EUTSA_v10012108mg, EUTSA_v10012352mg.
  Links Phenyl-N-(sulfonatooxy)methanimidothioate and Phenylacetonitrile. Phenyl-N-(sulfonatooxy)methanimidothioate <=> Phenylacetonitrile + Sulfate + Sulfur (R13795). Catalysed by thiohydroximate-O-sulfate sulfate/sulfur-lyase (nitrile-forming): EUTSA_v10004595mg, EUTSA_v10020667mg.
  L-Phenylalanine <=> N-Hydroxy-L-phenylalanine. L-Phenylalanine + Oxygen + [Reduced NADPH---hemoprotein reductase] <=> N-Hydroxy-L-phenylalanine + [Oxidized NADPH---hemoprotein reductase] + H2O (R09579, EC 1.14.14.40). Catalysed by phenylalanine N-monooxygenase: EUTSA_v10015246mg.
  N-Hydroxy-L-phenylalanine <=> N,N-Dihydroxy-L-phenylalanine. N-Hydroxy-L-phenylalanine + Oxygen + [Reduced NADPH---hemoprotein reductase] <=> N,N-Dihydroxy-L-phenylalanine + [Oxidized NADPH---hemoprotein reductase] + H2O (R09580, EC 1.14.14.40). Catalysed by phenylalanine N-monooxygenase: EUTSA_v10015246mg.
  N,N-Dihydroxy-L-phenylalanine <=> (E)-Phenylacetaldoxime. N,N-Dihydroxy-L-phenylalanine <=> (E)-Phenylacetaldoxime + CO2 + H2O (R09581, EC 1.14.14.40). Catalysed by phenylalanine N-monooxygenase: EUTSA_v10015246mg.
  Caffeate <=> Caffeoyl-CoA. ATP + Caffeate + CoA <=> AMP + Diphosphate + Caffeoyl-CoA (R01943, EC 6.2.1.12). Catalysed by 4-coumarate--CoA ligase: EUTSA_v10000513mg, EUTSA_v10003983mg, EUTSA_v10011357mg, EUTSA_v10020403mg, EUTSA_v10020406mg, EUTSA_v10020439mg, EUTSA_v10022462mg, EUTSA_v10023400mg, EUTSA_v10024787mg, EUTSA_v10028562mg, EUTSA_v10028563mg.
  Caffeate <=> Ferulate. S-Adenosyl-L-methionine + Caffeate <=> S-Adenosyl-L-homocysteine + Ferulate (R03366, EC 2.1.1.68). Catalysed by caffeic acid 3-O-methyltransferase / acetylserotonin O-methyltransferase / flavone 3'-O-methyltransferase: EUTSA_v10013896mg, EUTSA_v10013897mg, EUTSA_v10013908mg, EUTSA_v10025520mg, EUTSA_v10025522mg, EUTSA_v10027501mg.
  Ferulate <=> Feruloyl-CoA. ATP + Ferulate + CoA <=> AMP + Diphosphate + Feruloyl-CoA (R02194, EC 6.2.1.12). Catalysed by 4-coumarate--CoA ligase: EUTSA_v10000513mg, EUTSA_v10003983mg, EUTSA_v10011357mg, EUTSA_v10020403mg, EUTSA_v10020406mg, EUTSA_v10020439mg, EUTSA_v10022462mg, EUTSA_v10023400mg, EUTSA_v10024787mg, EUTSA_v10028562mg, EUTSA_v10028563mg.
  5-Hydroxyferuloyl-CoA <=> 5-Hydroxyconiferaldehyde. 5-Hydroxyferuloyl-CoA + NADPH + H+ <=> 5-Hydroxyconiferaldehyde + CoA + NADP+ (R06569, EC 1.2.1.44). Catalysed by cinnamoyl-CoA reductase: EUTSA_v10008111mg, EUTSA_v10011653mg, EUTSA_v10014099mg, EUTSA_v10018849mg.
  5-Hydroxyconiferaldehyde <=> 5-Hydroxyconiferyl alcohol. 5-Hydroxyconiferaldehyde + NADPH + H+ <=> 5-Hydroxyconiferyl alcohol + NADP+ (R06570, EC 1.1.1.195). Catalysed by cinnamyl-alcohol dehydrogenase: EUTSA_v10000712mg, EUTSA_v10018769mg, EUTSA_v10020991mg, EUTSA_v10025540mg, EUTSA_v10025545mg, EUTSA_v10025561mg, EUTSA_v10025563mg; cinnamyl-alcohol dehydrogenase: EUTSA_v10007327mg, EUTSA_v10016496mg.
  5-Hydroxyconiferyl alcohol <=> Sinapyl alcohol. 5-Hydroxyconiferyl alcohol + S-Adenosyl-L-methionine <=> Sinapyl alcohol + S-Adenosyl-L-homocysteine (R06577, EC 2.1.1.68). Catalysed by caffeic acid 3-O-methyltransferase / acetylserotonin O-methyltransferase / flavone 3'-O-methyltransferase: EUTSA_v10013896mg, EUTSA_v10013897mg, EUTSA_v10013908mg, EUTSA_v10025520mg, EUTSA_v10025522mg, EUTSA_v10027501mg.
  Sinapyl alcohol <=> Syringyl lignin (R03919, EC 1.11.1.7). Catalysed by peroxidase: EUTSA_v10000239mg, EUTSA_v10000286mg, EUTSA_v10000442mg, EUTSA_v10000495mg, EUTSA_v10000958mg, EUTSA_v10001541mg, EUTSA_v10004528mg, EUTSA_v10004548mg, EUTSA_v10004557mg, EUTSA_v10004567mg, EUTSA_v10004576mg, EUTSA_v10004581mg, EUTSA_v10004596mg, EUTSA_v10008077mg, EUTSA_v10008157mg, EUTSA_v10008189mg, EUTSA_v10008202mg, EUTSA_v10008244mg, EUTSA_v10009658mg, EUTSA_v10010494mg, EUTSA_v10010538mg, EUTSA_v10011077mg, EUTSA_v10011616mg, EUTSA_v10011619mg, EUTSA_v10013916mg, EUTSA_v10014029mg, EUTSA_v10014070mg, EUTSA_v10014080mg, EUTSA_v10014083mg, EUTSA_v10014085mg, EUTSA_v10014097mg, EUTSA_v10014105mg, EUTSA_v10014117mg, EUTSA_v10014171mg, EUTSA_v10015253mg, EUTSA_v10016025mg, EUTSA_v10016858mg, EUTSA_v10016868mg, EUTSA_v10016874mg, EUTSA_v10016900mg, EUTSA_v10016921mg, EUTSA_v10016924mg, EUTSA_v10018830mg, EUTSA_v10019514mg, EUTSA_v10019729mg, EUTSA_v10021081mg, EUTSA_v10021123mg, EUTSA_v10021152mg, EUTSA_v10021155mg, EUTSA_v10022759mg, EUTSA_v10022774mg, EUTSA_v10023814mg, EUTSA_v10025534mg, EUTSA_v10025604mg, EUTSA_v10025607mg, EUTSA_v10025673mg, EUTSA_v10025680mg, EUTSA_v10025683mg, EUTSA_v10025685mg, EUTSA_v10025695mg, EUTSA_v10025699mg, EUTSA_v10025702mg, EUTSA_v10025717mg, EUTSA_v10025781mg, EUTSA_v10026803mg, EUTSA_v10027558mg, EUTSA_v10027848mg, EUTSA_v10028329mg, EUTSA_v10028769mg, EUTSA_v10028797mg; peroxiredoxin 6: EUTSA_v10012121mg.
  5-Hydroxyferuloyl-CoA <=> Sinapoyl-CoA. 5-Hydroxyferuloyl-CoA + S-Adenosyl-L-methionine <=> Sinapoyl-CoA + S-Adenosyl-L-homocysteine (R06578, EC 2.1.1.104). Catalysed by caffeoyl-CoA O-methyltransferase: EUTSA_v10008647mg, EUTSA_v10019589mg, EUTSA_v10026028mg, EUTSA_v10026121mg.
  Feruloyl-CoA <=> 6-Hydroxyferuloyl-CoA. Feruloyl-CoA + 2-Oxoglutarate + Oxygen <=> 6-Hydroxyferuloyl-CoA + Succinate + CO2 (R11549, EC 1.14.11.61). Catalysed by feruloyl-CoA 6-hydroxylase: EUTSA_v10021003mg.
  Scopoletin <=> Scopolin. UDP-glucose + Scopoletin <=> UDP + Scopolin (R03594, EC 2.4.1.128). Catalysed by scopoletin glucosyltransferase: EUTSA_v10022663mg.
  Scopoletin <=> Fraxetin. Scopoletin + 2-Oxoglutarate + Oxygen <=> Fraxetin + Succinate + CO2 (R12222, EC 1.14.11.60). Catalysed by scopoletin 8-hydroxylase: EUTSA_v10020841mg.
  Ferulate <=> 5-Hydroxyferulic acid. Ferulate + NADPH + H+ + Oxygen <=> 5-Hydroxyferulic acid + NADP+ + H2O (R07440, EC 1.14.13.-). Catalysed by ferulate-5-hydroxylase: EUTSA_v10022643mg, EUTSA_v10024928mg, EUTSA_v10027317mg.
  5-Hydroxyferulic acid <=> Sinapate. S-Adenosyl-L-methionine + 5-Hydroxyferulic acid <=> S-Adenosyl-L-homocysteine + Sinapate (R02379, EC 2.1.1.68). Catalysed by caffeic acid 3-O-methyltransferase / acetylserotonin O-methyltransferase / flavone 3'-O-methyltransferase: EUTSA_v10013896mg, EUTSA_v10013897mg, EUTSA_v10013908mg, EUTSA_v10025520mg, EUTSA_v10025522mg, EUTSA_v10027501mg.
  Sinapate <=> Sinapoyl-CoA. ATP + Sinapate + CoA <=> AMP + Diphosphate + Sinapoyl-CoA (R02221, EC 6.2.1.12). Catalysed by 4-coumarate--CoA ligase: EUTSA_v10000513mg, EUTSA_v10003983mg, EUTSA_v10011357mg, EUTSA_v10020403mg, EUTSA_v10020406mg, EUTSA_v10020439mg, EUTSA_v10022462mg, EUTSA_v10023400mg, EUTSA_v10024787mg, EUTSA_v10028562mg, EUTSA_v10028563mg.
  Sinapate <=> 1-O-Sinapoyl-beta-D-glucose. UDP-glucose + Sinapate <=> UDP + 1-O-Sinapoyl-beta-D-glucose (R02380, EC 2.4.1.120). Catalysed by sinapate 1-glucosyltransferase: EUTSA_v10020520mg, EUTSA_v10024946mg, EUTSA_v10025056mg.
  5-Hydroxyferulic acid <=> 5-Hydroxyferuloyl-CoA. 5-Hydroxyferulic acid + CoA + ATP <=> 5-Hydroxyferuloyl-CoA + AMP + Diphosphate (R06583, EC 6.2.1.12). Catalysed by 4-coumarate--CoA ligase: EUTSA_v10000513mg, EUTSA_v10003983mg, EUTSA_v10011357mg, EUTSA_v10020403mg, EUTSA_v10020406mg, EUTSA_v10020439mg, EUTSA_v10022462mg, EUTSA_v10023400mg, EUTSA_v10024787mg, EUTSA_v10028562mg, EUTSA_v10028563mg.
  3,4-Dihydroxy-L-phenylalanine <=> Dopamine. 3,4-Dihydroxy-L-phenylalanine <=> Dopamine + CO2 (R02080, EC 4.1.1.28). Catalysed by aromatic-L-amino-acid/L-tryptophan decarboxylase: EUTSA_v10001969mg, EUTSA_v10011066mg.
  Dopamine <=> 3,4-Dihydroxyphenylacetaldehyde. Dopamine + H2O + Oxygen <=> 3,4-Dihydroxyphenylacetaldehyde + Ammonia + Hydrogen peroxide (R04300, EC 1.4.3.21). Catalysed by primary-amine oxidase: EUTSA_v10006982mg, EUTSA_v10007005mg, EUTSA_v100163160m, EUTSA_v100163161m, EUTSA_v10023306mg, EUTSA_v10024636mg, EUTSA_v10028460mg.
  L-Tyrosine <=> 3-(4-Hydroxyphenyl)pyruvate. L-Tyrosine + 2-Oxoglutarate <=> 3-(4-Hydroxyphenyl)pyruvate + L-Glutamate (R00734, EC 2.6.1.1, 2.6.1.5, 2.6.1.9). Catalysed by aspartate aminotransferase, chloroplastic: EUTSA_v10025142mg; tyrosine aminotransferase: EUTSA_v10000170mg, EUTSA_v10000482mg, EUTSA_v10000548mg, EUTSA_v10000557mg, EUTSA_v10002017mg, EUTSA_v10004290mg, EUTSA_v10013642mg, EUTSA_v10025166mg, EUTSA_v10025195mg, EUTSA_v10025293mg, EUTSA_v10026801mg; histidinol-phosphate aminotransferase: EUTSA_v10007345mg; aspartate aminotransferase, cytoplasmic: EUTSA_v10013515mg, EUTSA_v10013703mg, EUTSA_v10015824mg, EUTSA_v10023500mg; aspartate aminotransferase, mitochondrial: EUTSA_v10016690mg, EUTSA_v10016781mg, EUTSA_v10016910mg, EUTSA_v100176310m, EUTSA_v10017723mg, EUTSA_v10017805mg; bifunctional aspartate aminotransferase and glutamate/aspartate-prephenate aminotransferase: EUTSA_v10000093mg.
  L-Tyrosine <=> Tyramine. L-Tyrosine <=> Tyramine + CO2 (R00736, EC 4.1.1.28). Catalysed by aromatic-L-amino-acid/L-tryptophan decarboxylase: EUTSA_v10001969mg, EUTSA_v10011066mg.
  Caffeic aldehyde <=> Caffeoyl-CoA. Caffeic aldehyde + CoA + NADP+ <=> Caffeoyl-CoA + NADPH + H+ (R01941, EC 1.2.1.44). Catalysed by cinnamoyl-CoA reductase: EUTSA_v10008111mg, EUTSA_v10011653mg, EUTSA_v10014099mg, EUTSA_v10018849mg.
  Caffeic aldehyde <=> Caffeyl alcohol. Caffeic aldehyde + NADPH + H+ <=> Caffeyl alcohol + NADP+ (R06571, EC 1.1.1.195). Catalysed by cinnamyl-alcohol dehydrogenase: EUTSA_v10000712mg, EUTSA_v10018769mg, EUTSA_v10020991mg, EUTSA_v10025540mg, EUTSA_v10025545mg, EUTSA_v10025561mg, EUTSA_v10025563mg.
  Caffeyl alcohol <=> Coniferyl alcohol. Caffeyl alcohol + S-Adenosyl-L-methionine <=> Coniferyl alcohol + S-Adenosyl-L-homocysteine (R06575, EC 2.1.1.68). Catalysed by caffeic acid 3-O-methyltransferase / acetylserotonin O-methyltransferase / flavone 3'-O-methyltransferase: EUTSA_v10013896mg, EUTSA_v10013897mg, EUTSA_v10013908mg, EUTSA_v10025520mg, EUTSA_v10025522mg, EUTSA_v10027501mg.
  Coniferyl alcohol <=> Coniferin. UDP-glucose + Coniferyl alcohol <=> UDP + Coniferin (R02594, EC 2.4.1.111). Catalysed by coniferyl-alcohol glucosyltransferase: EUTSA_v10005518mg, EUTSA_v10010324mg, EUTSA_v10010327mg, EUTSA_v10022671mg.
  Coniferyl alcohol <=> Guaiacyl lignin (R02596, EC 1.11.1.7). Catalysed by peroxidase: EUTSA_v10000239mg, EUTSA_v10000286mg, EUTSA_v10000442mg, EUTSA_v10000495mg, EUTSA_v10000958mg, EUTSA_v10001541mg, EUTSA_v10004528mg, EUTSA_v10004548mg, EUTSA_v10004557mg, EUTSA_v10004567mg, EUTSA_v10004576mg, EUTSA_v10004581mg, EUTSA_v10004596mg, EUTSA_v10008077mg, EUTSA_v10008157mg, EUTSA_v10008189mg, EUTSA_v10008202mg, EUTSA_v10008244mg, EUTSA_v10009658mg, EUTSA_v10010494mg, EUTSA_v10010538mg, EUTSA_v10011077mg, EUTSA_v10011616mg, EUTSA_v10011619mg, EUTSA_v10013916mg, EUTSA_v10014029mg, EUTSA_v10014070mg, EUTSA_v10014080mg, EUTSA_v10014083mg, EUTSA_v10014085mg, EUTSA_v10014097mg, EUTSA_v10014105mg, EUTSA_v10014117mg, EUTSA_v10014171mg, EUTSA_v10015253mg, EUTSA_v10016025mg, EUTSA_v10016858mg, EUTSA_v10016868mg, EUTSA_v10016874mg, EUTSA_v10016900mg, EUTSA_v10016921mg, EUTSA_v10016924mg, EUTSA_v10018830mg, EUTSA_v10019514mg, EUTSA_v10019729mg, EUTSA_v10021081mg, EUTSA_v10021123mg, EUTSA_v10021152mg, EUTSA_v10021155mg, EUTSA_v10022759mg, EUTSA_v10022774mg, EUTSA_v10023814mg, EUTSA_v10025534mg, EUTSA_v10025604mg, EUTSA_v10025607mg, EUTSA_v10025673mg, EUTSA_v10025680mg, EUTSA_v10025683mg, EUTSA_v10025685mg, EUTSA_v10025695mg, EUTSA_v10025699mg, EUTSA_v10025702mg, EUTSA_v10025717mg, EUTSA_v10025781mg, EUTSA_v10026803mg, EUTSA_v10027558mg, EUTSA_v10027848mg, EUTSA_v10028329mg, EUTSA_v10028769mg, EUTSA_v10028797mg; peroxiredoxin 6: EUTSA_v10012121mg.
  Coniferyl alcohol <=> 5-Hydroxyconiferyl alcohol. Coniferyl alcohol + NADPH + H+ + Oxygen <=> 5-Hydroxyconiferyl alcohol + NADP+ + H2O (R06573, EC 1.14.13.-). Catalysed by ferulate-5-hydroxylase: EUTSA_v10022643mg, EUTSA_v10024928mg, EUTSA_v10027317mg.
  Caffeic aldehyde <=> Coniferyl aldehyde. Caffeic aldehyde + S-Adenosyl-L-methionine <=> Coniferyl aldehyde + S-Adenosyl-L-homocysteine (R06574, EC 2.1.1.68). Catalysed by caffeic acid 3-O-methyltransferase / acetylserotonin O-methyltransferase / flavone 3'-O-methyltransferase: EUTSA_v10013896mg, EUTSA_v10013897mg, EUTSA_v10013908mg, EUTSA_v10025520mg, EUTSA_v10025522mg, EUTSA_v10027501mg.
  Coniferyl aldehyde <=> Ferulate. Coniferyl aldehyde + H2O + NAD+ <=> Ferulate + NADH + H+ (R05700, EC 1.2.1.68). Catalysed by coniferyl-aldehyde dehydrogenase: EUTSA_v10002492mg.
  Coniferyl aldehyde <=> Ferulate. Coniferyl aldehyde + H2O + NADP+ <=> Ferulate + NADPH + H+ (R05701, EC 1.2.1.68). Catalysed by coniferyl-aldehyde dehydrogenase: EUTSA_v10002492mg.
  4-Coumaryl alcohol <=> 4-Hydroxycinnamyl alcohol 4-D-glucoside. UDP-glucose + 4-Coumaryl alcohol <=> UDP + 4-Hydroxycinnamyl alcohol 4-D-glucoside (R04005, EC 2.4.1.111). Catalysed by coniferyl-alcohol glucosyltransferase: EUTSA_v10005518mg, EUTSA_v10010324mg, EUTSA_v10010327mg, EUTSA_v10022671mg.
